Methylglyoxal Metabolism in Bacteroides thetaiotaomicron VPI-5482
Subsystem of modelJoint_HS_ALL_c400 (opencobra/cobratoolbox), a genome-scale metabolic model of Bacteroides thetaiotaomicron VPI-5482. It holds 37 reactions and 44 genes.

reaction | equation | compartment | EC | gene rule | PMID
Aminoacetone:oxygen oxidoreductase(deaminating)(flavin-containing) | ECaact + ECh2o + ECo2 => ECh2o2 + ECmthgxl + ECnh4 | cytosol | - | NONE | -
aldose reductase (methylglyoxal) | ECh + ECmthgxl + ECnadph => ECacetol + ECnadp | cytosol | - | (b3012) or (b0207) or (b1781) or (b3001) | -
glyoxalase III | ECh2o + ECmthgxl => ECh + EClac-D | cytosol | - | NONE | -
D-Lactaldehyde:NAD+ 1-oxidoreductase | ECh + ECmthgxl + ECnadh => EClald-D + ECnad | cytosol | - | b3945 | -
lacaldehyde reductase (R-propane-1,2-diol forming) | ECh + EClald-D + ECnadh <=> EC12ppd-R + ECnad | cytosol | - | NONE | -
lactoylglutathione lyase | ECgthrd + ECmthgxl => EClgt-S | cytosol | - | (b1651) or (b0187) | -
hydroxyacylglutathione hydrolase | ECh2o + EClgt-S => ECgthrd + ECh + EClac-D | cytosol | - | b0212 | -
methylglyoxal synthase | ECdhap => ECmthgxl + ECpi | cytosol | - | b0963 | -
methylglyoxal synthase | KPdhap => KPpi + KPmthgxl | cytosol | - | KPN_00992 | -
aldose reductase (methylglyoxal) | KPh + KPnadph + KPmthgxl => KPnadp + KPacetol | cytosol | - | KPN_01195 or KPN_02741 or KPN_00221 or KPN_03432 | -
D-Lactaldehyde:NAD+ 1-oxidoreductase | KPh + KPnadh + KPmthgxl => KPnad + KPlald-D | cytosol | - | KPN_04241 | -
lactoylglutathione lyase | KPmthgxl + KPgthrd => KPlgt-S | cytosol | - | KPN_01990 | -
hydroxyacylglutathione hydrolase | KPh2o + KPlgt-S => KPh + KPlac-D + KPgthrd | cytosol | - | KPN_00227 | -
Aminoacetoneoxygen oxidoreductase deaminating flavin containing | SEh2o + SEo2 + SEaact => SEnh4 + SEmthgxl + SEh2o2 | cytosol | - | - | -
aldose reductase methylglyoxal | SEh + SEnadph + SEmthgxl => SEnadp + SEacetol | cytosol | - | STM3165 or STM0255 or STM1288 | -
glyoxalase III | SEh2o + SEmthgxl => SEh + SElac-D | cytosol | - | - | -
D LactaldehydeNAD 1 oxidoreductase | SEh + SEnadh + SEmthgxl => SEnad + SElald-D | cytosol | - | STM4108 | -
lacaldehyde reductase R propane 1 2 diol forming | SEh + SEnadh + SElald-D <=> SE12ppd-R + SEnad | cytosol | - | - | -
lactoylglutathione lyase | SEmthgxl + SEgthrd => SElgt-S | cytosol | - | STM1435 or STM0235 | -
hydroxyacylglutathione hydrolase | SEh2o + SElgt-S => SEh + SElac-D + SEgthrd | cytosol | - | STM0261 | -
methylglyoxal synthase | SEdhap => SEpi + SEmthgxl | cytosol | - | STM1076 | -
Aminoacetone:oxygen oxidoreductase(deaminating)(flavin-containing) | ESaact + ESh2o + ESo2 => ESh2o2 + ESmthgxl + ESnh4 | cytosol | - | NONE | -
aldose reductase (methylglyoxal) | ESh + ESmthgxl + ESnadph => ESacetol + ESnadp | cytosol | - | (ECs3896) or (ECs0203) or (ECs2490) or (ECs3885) | -
glyoxalase III | ESh2o + ESmthgxl => ESh + ESlac-D | cytosol | - | NONE | -
D-Lactaldehyde:NAD+ 1-oxidoreductase | ESh + ESmthgxl + ESnadh => ESlald-D + ESnad | cytosol | - | ECs4874 | -
lacaldehyde reductase (R-propane-1,2-diol forming) | ESh + ESlald-D + ESnadh <=> ES12ppd-R + ESnad | cytosol | - | NONE | -
lactoylglutathione lyase | ESgthrd + ESmthgxl => ESlgt-S | cytosol | - | (ECs2360) or (ECs0189) | -
hydroxyacylglutathione hydrolase | ESh2o + ESlgt-S => ESgthrd + ESh + ESlac-D | cytosol | - | ECs3692 | -
methylglyoxal synthase | ESdhap => ESmthgxl + ESpi | cytosol | - | ECs4686 | -
Aminoacetone:oxygen oxidoreductase(deaminating)(flavin-containing) | EEaact + EEh2o + EEo2 => EEh2o2 + EEmthgxl + EEnh4 | cytosol | - | NONE | -
aldose reductase (methylglyoxal) | EEh + EEmthgxl + EEnadph => EEacetol + EEnadp | cytosol | - | (Z4365) or (Z0229) or (Z2821) or (Z4354) | -
glyoxalase III | EEh2o + EEmthgxl => EEh + EElac-D | cytosol | - | NONE | -
D-Lactaldehyde:NAD+ 1-oxidoreductase | EEh + EEmthgxl + EEnadh => EElald-D + EEnad | cytosol | - | Z5500 | -
lacaldehyde reductase (R-propane-1,2-diol forming) | EEh + EElald-D + EEnadh <=> EE12ppd-R + EEnad | cytosol | - | NONE | -
lactoylglutathione lyase | EEgthrd + EEmthgxl => EElgt-S | cytosol | - | (Z2669) or (Z0199) | -
hydroxyacylglutathione hydrolase | EEh2o + EElgt-S => EEgthrd + EEh + EElac-D | cytosol | - | Z0236 | -
methylglyoxal synthase | EEdhap => EEmthgxl + EEpi | cytosol | - | Z1314 | -